The Consensus Genome-Scale Metabolic Model of Yeast (hongzhonglu/digital_cell_course): Butanoate metabolism
Organism: Saccharomyces cerevisiae S288C
4 reactions and 5 genes.

1. (R,R)-butanediol dehydrogenase (r_0003), EC 1.1.1.4
   (R,R)-2,3-butanediol + NAD ⇌ (R)-acetoin + H+ + NADH  (cytoplasm)
   Genes: BDH1 [YAL060W]
   KEGG R02946; MetaNetX MNXR107844

2. acetaldehyde condensation (r_0095), EC 4.1.1.-, 4.1.1.1, 4.1.1.43, 4.1.1.74
   2 acetaldehyde → (R)-acetoin  (cytoplasm)
   Genes: PDC6 [YGR087C] or PDC1 [YLR044C] or PDC5 [YLR134W]
   Evidence: PMID 12902239
   MetaNetX MNXR95211

3. Acetoacetate:CoA ligase (AMP-forming) (r_4396), EC 6.2.1.16
   ATP + CoA + acetoacetate → acetoacetyl-CoA + AMP + diphosphate  (cytoplasm)
   KEGG R01357; MetaNetX MNXR95136
   Note: added after the Biolog update (PR #149); rhea:16117;acetoacetate_C Source

4. meso-2,3-butanediol dehydrogenase (r_4763), EC 1.1.1.-
   NAD + meso-2,3-butanediol ⇌ H+ + NADH + acetoin  (cytoplasm)
   Genes: BDH2 [YAL061W] or BDH1 [YAL060W]
   KEGG R10504; MetaNetX MNXR195390
   Note: New rxns from databases curation (PR #304)